One subsystem of AGORA2 Bacillus cereus IS195, a genome-scale metabolic model of Bacillus cereus IS195, version 2.01: 5 reactions and 6 genes.

1. salicylate,NADH:oxygen oxidoreductase, EC 1.14.13.1
   4-Hydroxymethylsalicylate + 2 H+ + NADH + O2 → 4-Hydroxymethylcatechol + CO2 + H2O + NAD+  (cytosol)
   Genes: IGQ_RS19965 or IGQ_RS26650

2. salicylate,NADH:oxygen oxidoreductase, EC 1.14.13.1
   2 H+ + m-Cresotic acid + NADH + O2 → 4-Methylcatechol + CO2 + H2O + NAD+  (cytosol)
   Genes: IGQ_RS26650 or IGQ_RS19965

3. Spore photoproduct lyase (EC 4.1.99.-)
   2-Methylnaphthalene + Fumarate → Naphthyl-2-methyl-succinic acid  (cytosol)
   Genes: WP_000802117.1 or IGQ_RS01400

4. Acetyl-CoA:acetoacetyl-CoA transferase, alpha subunit (EC 2.8.3.8), EC 2.8.3.-
   Naphthyl-2-methyl-succinic acid + Succinyl-CoA ⇌ Naphthyl-2-methyl-succinyl-CoA + Succinate  (cytosol)
   Genes: IGQ_RS19455 and IGQ_RS19450

5. salicylate,NADH:oxygen oxidoreductase, EC 1.14.13.1
   3-Methylsalicylate + 2 H+ + NADH + O2 → 3-Methylcatechol + CO2 + H2O + NAD+  (cytosol)
   Genes: IGQ_RS19965 or IGQ_RS26650

Genes: IGQ_RS19965, IGQ_RS26650, WP_000802117.1, IGQ_RS01400, IGQ_RS19455, IGQ_RS19450

Subsystem: Naphthalene degradation